Ether lipid metabolism in Desulfosporosinus acidiphilus (strain DSM 22704 / JCM 16185 / SJ4)
Subsystem of Path2Models BMID000000142684, a genome-scale metabolic model of Desulfosporosinus acidiphilus (strain DSM 22704 / JCM 16185 / SJ4). It holds 2 reactions and 2 genes.
The model assigns no subsystems; reactions are grouped by the KEGG pathway of their KEGG reaction, so a group may be only a fragment of its pathway. Arrows are two-way because the pipeline did not curate directions.

reaction | equation | compartment | EC | gene rule | PMID
MNXR17265_i: Plasmenylethanolamine ethanolamine phosphohydrolase | H(+) + phosphoethanolamine + 1-O-(alk-1-enyl)-2-O-acylglycerol <=> 1-(alk-1-enyl)-2-acyl-sn-glycero-3-phosphoethanolamine + H2O | intracellular | 3.1.4.3 | Desaci_1710 or Desaci_4172 | -
MNXR17268_i: R07384 | H(+) + 1-(alk-1-enyl)-2-acyl-sn-glycero-3-phosphoethanolamine + CMP <=> 1-O-(alk-1-enyl)-2-O-acylglycerol + CDP-ethanolamine(1-) | intracellular | 2.7.8.1 | Desaci_1710 or Desaci_4172 | -